The Consensus Genome-Scale Metabolic Model of Yeast (hongzhonglu/digital_cell_course): Glycerolipid metabolism (part 2 of 3)
Organism: Saccharomyces cerevisiae S288C
297 reactions and 26 genes.

reaction | equation | compartment | EC | gene rule | PMID
PC (1-18:0, 2-18:1) diacylglycerol (1-16:0, 2-18:1) acyltransferase, ER membrane | diglyceride (1-16:0, 2-18:1) + phosphatidylcholine (1-18:0, 2-18:1) <=> triglyceride (1-16:0, 2-18:1, 3-18:1) + 1-acylglycerophosphocholine (18:0) | endoplasmic reticulum membrane | 2.3.1.158 | LRO1 [YNR008W] | 22345606
PC (1-18:0, 2-16:1) diacylglycerol (1-16:1, 2-18:1) acyltransferase, ER membrane | diglyceride (1-16:1, 2-18:1) + phosphatidylcholine (1-18:0, 2-16:1) <=> triglyceride (1-16:1, 2-18:1, 3-16:1) + 1-acylglycerophosphocholine (18:0) | endoplasmic reticulum membrane | 2.3.1.158 | LRO1 [YNR008W] | 22345606
PE (1-16:0, 2-16:1) diacylglycerol (1-16:1, 2-18:1) acyltransferase, ER membrane | diglyceride (1-16:1, 2-18:1) + phosphatidylethanolamine (1-16:0, 2-16:1) <=> triglyceride (1-16:1, 2-18:1, 3-16:1) + 1-acylglycerophosphoethanolamine (16:0) | endoplasmic reticulum membrane | 2.3.1.158 | LRO1 [YNR008W] | 22345606
PE (1-16:1, 2-16:1) diacylglycerol (1-16:1, 2-18:1) acyltransferase, ER membrane | diglyceride (1-16:1, 2-18:1) + phosphatidylethanolamine (1-16:1, 2-16:1) <=> triglyceride (1-16:1, 2-18:1, 3-16:1) + 1-acylglycerophosphoethanolamine (16:1) | endoplasmic reticulum membrane | 2.3.1.158 | LRO1 [YNR008W] | 22345606
PE (1-18:0, 2-16:1) diacylglycerol (1-16:1, 2-18:1) acyltransferase, ER membrane | diglyceride (1-16:1, 2-18:1) + phosphatidylethanolamine (1-18:0, 2-16:1) <=> triglyceride (1-16:1, 2-18:1, 3-16:1) + 1-acylglycerophosphoethanolamine (18:0) | endoplasmic reticulum membrane | 2.3.1.158 | LRO1 [YNR008W] | 22345606
PE (1-18:1, 2-16:1) diacylglycerol (1-16:1, 2-18:1) acyltransferase, ER membrane | diglyceride (1-16:1, 2-18:1) + phosphatidylethanolamine (1-18:1, 2-16:1) <=> triglyceride (1-16:1, 2-18:1, 3-16:1) + 1-acylglycerophosphoethanolamine (18:1) | endoplasmic reticulum membrane | 2.3.1.158 | LRO1 [YNR008W] | 22345606
PC (1-16:0, 2-16:1) diacylglycerol (1-16:1, 2-18:1) acyltransferase, ER membrane | diglyceride (1-16:1, 2-18:1) + phosphatidylcholine (1-16:0, 2-16:1) <=> triglyceride (1-16:1, 2-18:1, 3-16:1) + 1-acylglycerophosphocholine (16:0) | endoplasmic reticulum membrane | 2.3.1.158 | LRO1 [YNR008W] | 22345606
PC (1-16:1, 2-16:1) diacylglycerol (1-16:1, 2-18:1) acyltransferase, ER membrane | diglyceride (1-16:1, 2-18:1) + phosphatidylcholine (1-16:1, 2-16:1) <=> triglyceride (1-16:1, 2-18:1, 3-16:1) + 1-acylglycerophosphocholine (16:1) | endoplasmic reticulum membrane | 2.3.1.158 | LRO1 [YNR008W] | 22345606
PC (1-18:1, 2-16:1) diacylglycerol (1-16:1, 2-18:1) acyltransferase, ER membrane | diglyceride (1-16:1, 2-18:1) + phosphatidylcholine (1-18:1, 2-16:1) <=> triglyceride (1-16:1, 2-18:1, 3-16:1) + 1-acylglycerophosphocholine (18:1) | endoplasmic reticulum membrane | 2.3.1.158 | LRO1 [YNR008W] | 22345606
PC (1-18:1, 2-18:1) diacylglycerol (1-16:1, 2-18:1) acyltransferase, ER membrane | diglyceride (1-16:1, 2-18:1) + phosphatidylcholine (1-18:1, 2-18:1) <=> triglyceride (1-16:1, 2-18:1, 3-18:1) + 1-acylglycerophosphocholine (18:1) | endoplasmic reticulum membrane | 2.3.1.158 | LRO1 [YNR008W] | 22345606
PE (1-16:0, 2-18:1) diacylglycerol (1-16:1, 2-18:1) acyltransferase, ER membrane | diglyceride (1-16:1, 2-18:1) + phosphatidylethanolamine (1-16:0, 2-18:1) <=> triglyceride (1-16:1, 2-18:1, 3-18:1) + 1-acylglycerophosphoethanolamine (16:0) | endoplasmic reticulum membrane | 2.3.1.158 | LRO1 [YNR008W] | 22345606
PE (1-16:1, 2-18:1) diacylglycerol (1-16:1, 2-18:1) acyltransferase, ER membrane | diglyceride (1-16:1, 2-18:1) + phosphatidylethanolamine (1-16:1, 2-18:1) <=> triglyceride (1-16:1, 2-18:1, 3-18:1) + 1-acylglycerophosphoethanolamine (16:1) | endoplasmic reticulum membrane | 2.3.1.158 | LRO1 [YNR008W] | 22345606
PE (1-18:0, 2-18:1) diacylglycerol (1-16:1, 2-18:1) acyltransferase, ER membrane | diglyceride (1-16:1, 2-18:1) + phosphatidylethanolamine (1-18:0, 2-18:1) <=> triglyceride (1-16:1, 2-18:1, 3-18:1) + 1-acylglycerophosphoethanolamine (18:0) | endoplasmic reticulum membrane | 2.3.1.158 | LRO1 [YNR008W] | 22345606
PE (1-18:1, 2-18:1) diacylglycerol (1-16:1, 2-18:1) acyltransferase, ER membrane | diglyceride (1-16:1, 2-18:1) + phosphatidylethanolamine (1-18:1, 2-18:1) <=> triglyceride (1-16:1, 2-18:1, 3-18:1) + 1-acylglycerophosphoethanolamine (18:1) | endoplasmic reticulum membrane | 2.3.1.158 | LRO1 [YNR008W] | 22345606
PC (1-16:0, 2-18:1) diacylglycerol (1-16:1, 2-18:1) acyltransferase, ER membrane | diglyceride (1-16:1, 2-18:1) + phosphatidylcholine (1-16:0, 2-18:1) <=> triglyceride (1-16:1, 2-18:1, 3-18:1) + 1-acylglycerophosphocholine (16:0) | endoplasmic reticulum membrane | 2.3.1.158 | LRO1 [YNR008W] | 22345606
PC (1-16:1, 2-18:1) diacylglycerol (1-16:1, 2-18:1) acyltransferase, ER membrane | diglyceride (1-16:1, 2-18:1) + phosphatidylcholine (1-16:1, 2-18:1) <=> triglyceride (1-16:1, 2-18:1, 3-18:1) + 1-acylglycerophosphocholine (16:1) | endoplasmic reticulum membrane | 2.3.1.158 | LRO1 [YNR008W] | 22345606
PC (1-18:0, 2-18:1) diacylglycerol (1-16:1, 2-18:1) acyltransferase, ER membrane | diglyceride (1-16:1, 2-18:1) + phosphatidylcholine (1-18:0, 2-18:1) <=> triglyceride (1-16:1, 2-18:1, 3-18:1) + 1-acylglycerophosphocholine (18:0) | endoplasmic reticulum membrane | 2.3.1.158 | LRO1 [YNR008W] | 22345606
PC (1-18:0, 2-16:1) diacylglycerol (1-18:0, 2-18:1) acyltransferase, ER membrane | diglyceride (1-18:0, 2-18:1) + phosphatidylcholine (1-18:0, 2-16:1) <=> triglyceride (1-18:0, 2-18:1, 3-16:1) + 1-acylglycerophosphocholine (18:0) | endoplasmic reticulum membrane | 2.3.1.158 | LRO1 [YNR008W] | 22345606
PE (1-16:0, 2-16:1) diacylglycerol (1-18:0, 2-18:1) acyltransferase, ER membrane | diglyceride (1-18:0, 2-18:1) + phosphatidylethanolamine (1-16:0, 2-16:1) <=> triglyceride (1-18:0, 2-18:1, 3-16:1) + 1-acylglycerophosphoethanolamine (16:0) | endoplasmic reticulum membrane | 2.3.1.158 | LRO1 [YNR008W] | 22345606
PE (1-16:1, 2-16:1) diacylglycerol (1-18:0, 2-18:1) acyltransferase, ER membrane | diglyceride (1-18:0, 2-18:1) + phosphatidylethanolamine (1-16:1, 2-16:1) <=> triglyceride (1-18:0, 2-18:1, 3-16:1) + 1-acylglycerophosphoethanolamine (16:1) | endoplasmic reticulum membrane | 2.3.1.158 | LRO1 [YNR008W] | 22345606
PE (1-18:0, 2-16:1) diacylglycerol (1-18:0, 2-18:1) acyltransferase, ER membrane | diglyceride (1-18:0, 2-18:1) + phosphatidylethanolamine (1-18:0, 2-16:1) <=> triglyceride (1-18:0, 2-18:1, 3-16:1) + 1-acylglycerophosphoethanolamine (18:0) | endoplasmic reticulum membrane | 2.3.1.158 | LRO1 [YNR008W] | 22345606
PE (1-18:1, 2-16:1) diacylglycerol (1-18:0, 2-18:1) acyltransferase, ER membrane | diglyceride (1-18:0, 2-18:1) + phosphatidylethanolamine (1-18:1, 2-16:1) <=> triglyceride (1-18:0, 2-18:1, 3-16:1) + 1-acylglycerophosphoethanolamine (18:1) | endoplasmic reticulum membrane | 2.3.1.158 | LRO1 [YNR008W] | 22345606
PC (1-16:0, 2-16:1) diacylglycerol (1-18:0, 2-18:1) acyltransferase, ER membrane | diglyceride (1-18:0, 2-18:1) + phosphatidylcholine (1-16:0, 2-16:1) <=> triglyceride (1-18:0, 2-18:1, 3-16:1) + 1-acylglycerophosphocholine (16:0) | endoplasmic reticulum membrane | 2.3.1.158 | LRO1 [YNR008W] | 22345606
PC (1-16:1, 2-16:1) diacylglycerol (1-18:0, 2-18:1) acyltransferase, ER membrane | diglyceride (1-18:0, 2-18:1) + phosphatidylcholine (1-16:1, 2-16:1) <=> triglyceride (1-18:0, 2-18:1, 3-16:1) + 1-acylglycerophosphocholine (16:1) | endoplasmic reticulum membrane | 2.3.1.158 | LRO1 [YNR008W] | 22345606
PC (1-18:1, 2-16:1) diacylglycerol (1-18:0, 2-18:1) acyltransferase, ER membrane | diglyceride (1-18:0, 2-18:1) + phosphatidylcholine (1-18:1, 2-16:1) <=> triglyceride (1-18:0, 2-18:1, 3-16:1) + 1-acylglycerophosphocholine (18:1) | endoplasmic reticulum membrane | 2.3.1.158 | LRO1 [YNR008W] | 22345606
PC (1-18:1, 2-18:1) diacylglycerol (1-18:0, 2-18:1) acyltransferase, ER membrane | diglyceride (1-18:0, 2-18:1) + phosphatidylcholine (1-18:1, 2-18:1) <=> triglyceride (1-18:0, 2-18:1, 3-18:1) + 1-acylglycerophosphocholine (18:1) | endoplasmic reticulum membrane | 2.3.1.158 | LRO1 [YNR008W] | 22345606
PE (1-16:0, 2-18:1) diacylglycerol (1-18:0, 2-18:1) acyltransferase, ER membrane | diglyceride (1-18:0, 2-18:1) + phosphatidylethanolamine (1-16:0, 2-18:1) <=> triglyceride (1-18:0, 2-18:1, 3-18:1) + 1-acylglycerophosphoethanolamine (16:0) | endoplasmic reticulum membrane | 2.3.1.158 | LRO1 [YNR008W] | 22345606
PE (1-16:1, 2-18:1) diacylglycerol (1-18:0, 2-18:1) acyltransferase, ER membrane | diglyceride (1-18:0, 2-18:1) + phosphatidylethanolamine (1-16:1, 2-18:1) <=> triglyceride (1-18:0, 2-18:1, 3-18:1) + 1-acylglycerophosphoethanolamine (16:1) | endoplasmic reticulum membrane | 2.3.1.158 | LRO1 [YNR008W] | 22345606
PE (1-18:0, 2-18:1) diacylglycerol (1-18:0, 2-18:1) acyltransferase, ER membrane | diglyceride (1-18:0, 2-18:1) + phosphatidylethanolamine (1-18:0, 2-18:1) <=> triglyceride (1-18:0, 2-18:1, 3-18:1) + 1-acylglycerophosphoethanolamine (18:0) | endoplasmic reticulum membrane | 2.3.1.158 | LRO1 [YNR008W] | 22345606
PE (1-18:1, 2-18:1) diacylglycerol (1-18:0, 2-18:1) acyltransferase, ER membrane | diglyceride (1-18:0, 2-18:1) + phosphatidylethanolamine (1-18:1, 2-18:1) <=> triglyceride (1-18:0, 2-18:1, 3-18:1) + 1-acylglycerophosphoethanolamine (18:1) | endoplasmic reticulum membrane | 2.3.1.158 | LRO1 [YNR008W] | 22345606
PC (1-16:0, 2-18:1) diacylglycerol (1-18:0, 2-18:1) acyltransferase, ER membrane | diglyceride (1-18:0, 2-18:1) + phosphatidylcholine (1-16:0, 2-18:1) <=> triglyceride (1-18:0, 2-18:1, 3-18:1) + 1-acylglycerophosphocholine (16:0) | endoplasmic reticulum membrane | 2.3.1.158 | LRO1 [YNR008W] | 22345606
PC (1-16:1, 2-18:1) diacylglycerol (1-18:0, 2-18:1) acyltransferase, ER membrane | diglyceride (1-18:0, 2-18:1) + phosphatidylcholine (1-16:1, 2-18:1) <=> triglyceride (1-18:0, 2-18:1, 3-18:1) + 1-acylglycerophosphocholine (16:1) | endoplasmic reticulum membrane | 2.3.1.158 | LRO1 [YNR008W] | 22345606
PC (1-18:0, 2-18:1) diacylglycerol (1-18:0, 2-18:1) acyltransferase, ER membrane | diglyceride (1-18:0, 2-18:1) + phosphatidylcholine (1-18:0, 2-18:1) <=> triglyceride (1-18:0, 2-18:1, 3-18:1) + 1-acylglycerophosphocholine (18:0) | endoplasmic reticulum membrane | 2.3.1.158 | LRO1 [YNR008W] | 22345606
PC (1-18:0, 2-16:1) diacylglycerol (1-18:1, 2-18:1) acyltransferase, ER membrane | diglyceride (1-18:1, 2-18:1) + phosphatidylcholine (1-18:0, 2-16:1) <=> triglyceride (1-18:1, 2-18:1, 3-16:1) + 1-acylglycerophosphocholine (18:0) | endoplasmic reticulum membrane | 2.3.1.158 | LRO1 [YNR008W] | 22345606
PE (1-16:0, 2-16:1) diacylglycerol (1-18:1, 2-18:1) acyltransferase, ER membrane | diglyceride (1-18:1, 2-18:1) + phosphatidylethanolamine (1-16:0, 2-16:1) <=> triglyceride (1-18:1, 2-18:1, 3-16:1) + 1-acylglycerophosphoethanolamine (16:0) | endoplasmic reticulum membrane | 2.3.1.158 | LRO1 [YNR008W] | 22345606
PE (1-16:1, 2-16:1) diacylglycerol (1-18:1, 2-18:1) acyltransferase, ER membrane | diglyceride (1-18:1, 2-18:1) + phosphatidylethanolamine (1-16:1, 2-16:1) <=> triglyceride (1-18:1, 2-18:1, 3-16:1) + 1-acylglycerophosphoethanolamine (16:1) | endoplasmic reticulum membrane | 2.3.1.158 | LRO1 [YNR008W] | 22345606
PE (1-18:0, 2-16:1) diacylglycerol (1-18:1, 2-18:1) acyltransferase, ER membrane | diglyceride (1-18:1, 2-18:1) + phosphatidylethanolamine (1-18:0, 2-16:1) <=> triglyceride (1-18:1, 2-18:1, 3-16:1) + 1-acylglycerophosphoethanolamine (18:0) | endoplasmic reticulum membrane | 2.3.1.158 | LRO1 [YNR008W] | 22345606
PE (1-18:1, 2-16:1) diacylglycerol (1-18:1, 2-18:1) acyltransferase, ER membrane | diglyceride (1-18:1, 2-18:1) + phosphatidylethanolamine (1-18:1, 2-16:1) <=> triglyceride (1-18:1, 2-18:1, 3-16:1) + 1-acylglycerophosphoethanolamine (18:1) | endoplasmic reticulum membrane | 2.3.1.158 | LRO1 [YNR008W] | 22345606
PC (1-16:0, 2-16:1) diacylglycerol (1-18:1, 2-18:1) acyltransferase, ER membrane | diglyceride (1-18:1, 2-18:1) + phosphatidylcholine (1-16:0, 2-16:1) <=> triglyceride (1-18:1, 2-18:1, 3-16:1) + 1-acylglycerophosphocholine (16:0) | endoplasmic reticulum membrane | 2.3.1.158 | LRO1 [YNR008W] | 22345606
PC (1-16:1, 2-16:1) diacylglycerol (1-18:1, 2-18:1) acyltransferase, ER membrane | diglyceride (1-18:1, 2-18:1) + phosphatidylcholine (1-16:1, 2-16:1) <=> triglyceride (1-18:1, 2-18:1, 3-16:1) + 1-acylglycerophosphocholine (16:1) | endoplasmic reticulum membrane | 2.3.1.158 | LRO1 [YNR008W] | 22345606
PC (1-18:1, 2-16:1) diacylglycerol (1-18:1, 2-18:1) acyltransferase, ER membrane | diglyceride (1-18:1, 2-18:1) + phosphatidylcholine (1-18:1, 2-16:1) <=> triglyceride (1-18:1, 2-18:1, 3-16:1) + 1-acylglycerophosphocholine (18:1) | endoplasmic reticulum membrane | 2.3.1.158 | LRO1 [YNR008W] | 22345606
PC (1-18:1, 2-18:1) diacylglycerol (1-18:1, 2-18:1) acyltransferase, ER membrane | diglyceride (1-18:1, 2-18:1) + phosphatidylcholine (1-18:1, 2-18:1) <=> triglyceride (1-18:1, 2-18:1, 3-18:1) + 1-acylglycerophosphocholine (18:1) | endoplasmic reticulum membrane | 2.3.1.158 | LRO1 [YNR008W] | 22345606
PE (1-16:0, 2-18:1) diacylglycerol (1-18:1, 2-18:1) acyltransferase, ER membrane | diglyceride (1-18:1, 2-18:1) + phosphatidylethanolamine (1-16:0, 2-18:1) <=> triglyceride (1-18:1, 2-18:1, 3-18:1) + 1-acylglycerophosphoethanolamine (16:0) | endoplasmic reticulum membrane | 2.3.1.158 | LRO1 [YNR008W] | 22345606
PE (1-16:1, 2-18:1) diacylglycerol (1-18:1, 2-18:1) acyltransferase, ER membrane | diglyceride (1-18:1, 2-18:1) + phosphatidylethanolamine (1-16:1, 2-18:1) <=> triglyceride (1-18:1, 2-18:1, 3-18:1) + 1-acylglycerophosphoethanolamine (16:1) | endoplasmic reticulum membrane | 2.3.1.158 | LRO1 [YNR008W] | 22345606
PE (1-18:0, 2-18:1) diacylglycerol (1-18:1, 2-18:1) acyltransferase, ER membrane | diglyceride (1-18:1, 2-18:1) + phosphatidylethanolamine (1-18:0, 2-18:1) <=> triglyceride (1-18:1, 2-18:1, 3-18:1) + 1-acylglycerophosphoethanolamine (18:0) | endoplasmic reticulum membrane | 2.3.1.158 | LRO1 [YNR008W] | 22345606
PE (1-18:1, 2-18:1) diacylglycerol (1-18:1, 2-18:1) acyltransferase, ER membrane | diglyceride (1-18:1, 2-18:1) + phosphatidylethanolamine (1-18:1, 2-18:1) <=> triglyceride (1-18:1, 2-18:1, 3-18:1) + 1-acylglycerophosphoethanolamine (18:1) | endoplasmic reticulum membrane | 2.3.1.158 | LRO1 [YNR008W] | 22345606
PC (1-16:0, 2-18:1) diacylglycerol (1-18:1, 2-18:1) acyltransferase, ER membrane | diglyceride (1-18:1, 2-18:1) + phosphatidylcholine (1-16:0, 2-18:1) <=> triglyceride (1-18:1, 2-18:1, 3-18:1) + 1-acylglycerophosphocholine (16:0) | endoplasmic reticulum membrane | 2.3.1.158 | LRO1 [YNR008W] | 22345606
PC (1-16:1, 2-18:1) diacylglycerol (1-18:1, 2-18:1) acyltransferase, ER membrane | diglyceride (1-18:1, 2-18:1) + phosphatidylcholine (1-16:1, 2-18:1) <=> triglyceride (1-18:1, 2-18:1, 3-18:1) + 1-acylglycerophosphocholine (16:1) | endoplasmic reticulum membrane | 2.3.1.158 | LRO1 [YNR008W] | 22345606
PC (1-18:0, 2-18:1) diacylglycerol (1-18:1, 2-18:1) acyltransferase, ER membrane | diglyceride (1-18:1, 2-18:1) + phosphatidylcholine (1-18:0, 2-18:1) <=> triglyceride (1-18:1, 2-18:1, 3-18:1) + 1-acylglycerophosphocholine (18:0) | endoplasmic reticulum membrane | 2.3.1.158 | LRO1 [YNR008W] | 22345606
diacylglycerol acyltransferase (1-16:1, 2-16:1, 3-18:0), ER membrane | stearoyl-CoA + diglyceride (1-16:1, 2-16:1) => coenzyme A + triglyceride (1-16:1, 2-16:1, 3-18:0) | endoplasmic reticulum membrane | 2.3.1.20, 2.3.1.22, 2.3.1.26 | ARE1 [YCR048W] or ARE2 [YNR019W] or DGA1 [YOR245C] | 22345606
diacylglycerol acyltransferase (1-16:1, 2-16:1, 3-18:1), ER membrane | oleoyl-CoA + diglyceride (1-16:1, 2-16:1) => coenzyme A + triglyceride (1-16:1, 2-16:1, 3-18:1) | endoplasmic reticulum membrane | 2.3.1.20, 2.3.1.22, 2.3.1.26 | ARE1 [YCR048W] or ARE2 [YNR019W] or DGA1 [YOR245C] | 22345606
glycerol-3-phosphate acyltransferase (18:0), ER membrane | 2 H+ + stearoyl-CoA + glycerol 3-phosphate => coenzyme A + 1-acyl-sn-glycerol 3-phosphate (18:0) | endoplasmic reticulum membrane | 2.3.1.15, 2.3.1.42 | GPT2 [YKR067W] | 22345606
1-acyl-sn-glycerol-3-phosphate acyltransferase (1-18:0, 2-16:1), ER membrane | palmitoleoyl-CoA(4-) + 1-acyl-sn-glycerol 3-phosphate (18:0) => coenzyme A + phosphatidate (1-18:0, 2-16:1) | endoplasmic reticulum membrane | 2.3.1.23, 2.3.1.51 | ALE1 [YOR175C] | 22345606
glycerol-3-phosphate acyltransferase (16:0), lipid particle | glycerol 3-phosphate [lipid particle] + 2 H+ [endoplasmic reticulum membrane] + palmitoyl-CoA [lipid particle] => coenzyme A [lipid particle] + 1-acyl-sn-glycerol 3-phosphate (16:0) [lipid particle] | several | 2.3.1.15, 2.3.1.42 | GPT2 [YKR067W] | 22345606
1-acyl-sn-glycerol-3-phosphate acyltransferase (1-16:0, 2-18:1), lipid particle | oleoyl-CoA + 1-acyl-sn-glycerol 3-phosphate (16:0) => coenzyme A + phosphatidate (1-16:0, 2-18:1) | lipid particle | 2.3.1.51, 3.1.1.3 | SLC1 [YDL052C] or TGL4 [YKR089C] or TGL5 [YOR081C] | 22345606
glycerol-3-phosphate acyltransferase (16:1), lipid particle | glycerol 3-phosphate [lipid particle] + 2 H+ [endoplasmic reticulum membrane] + palmitoleoyl-CoA(4-) [lipid particle] => coenzyme A [lipid particle] + 1-acyl-sn-glycerol 3-phosphate (16:1) [lipid particle] | several | 2.3.1.15, 2.3.1.42 | GPT2 [YKR067W] | 22345606
1-acyl-sn-glycerol-3-phosphate acyltransferase (1-16:1, 2-18:1), lipid particle | oleoyl-CoA + 1-acyl-sn-glycerol 3-phosphate (16:1) => coenzyme A + phosphatidate (1-16:1, 2-18:1) | lipid particle | 2.3.1.51, 3.1.1.3 | SLC1 [YDL052C] or TGL4 [YKR089C] or TGL5 [YOR081C] | 22345606
glycerol-3-phosphate acyltransferase (18:0), lipid particle | glycerol 3-phosphate [lipid particle] + 2 H+ [endoplasmic reticulum membrane] + stearoyl-CoA [lipid particle] => coenzyme A [lipid particle] + 1-acyl-sn-glycerol 3-phosphate (18:0) [lipid particle] | several | 2.3.1.15, 2.3.1.42 | GPT2 [YKR067W] | 22345606
1-acyl-sn-glycerol-3-phosphate acyltransferase (1-18:0, 2-18:1), lipid particle | oleoyl-CoA + 1-acyl-sn-glycerol 3-phosphate (18:0) => coenzyme A + phosphatidate (1-18:0, 2-18:1) | lipid particle | 2.3.1.51, 3.1.1.3 | SLC1 [YDL052C] or TGL4 [YKR089C] or TGL5 [YOR081C] | 22345606
diacylglycerol acyltransferase (1-16:0, 2-16:1, 3-16:0), ER membrane | palmitoyl-CoA + diglyceride (1-16:0, 2-16:1) => coenzyme A + triglyceride (1-16:0, 2-16:1, 3-16:0) | endoplasmic reticulum membrane | 2.3.1.20, 2.3.1.22, 2.3.1.26 | ARE1 [YCR048W] or ARE2 [YNR019W] or DGA1 [YOR245C] | 22345606
diacylglycerol acyltransferase (1-16:0, 2-18:1, 3-16:0), ER membrane | palmitoyl-CoA + diglyceride (1-16:0, 2-18:1) => coenzyme A + triglyceride (1-16:0, 2-18:1, 3-16:0) | endoplasmic reticulum membrane | 2.3.1.20, 2.3.1.22, 2.3.1.26 | ARE1 [YCR048W] or ARE2 [YNR019W] or DGA1 [YOR245C] | 22345606
diacylglycerol acyltransferase (1-16:1, 2-18:1, 3-16:0), ER membrane | palmitoyl-CoA + diglyceride (1-16:1, 2-18:1) => coenzyme A + triglyceride (1-16:1, 2-18:1, 3-16:0) | endoplasmic reticulum membrane | 2.3.1.20, 2.3.1.22, 2.3.1.26 | ARE1 [YCR048W] or ARE2 [YNR019W] or DGA1 [YOR245C] | 22345606
diacylglycerol acyltransferase (1-18:0, 2-16:1, 3-16:0), ER membrane | palmitoyl-CoA + diglyceride (1-18:0, 2-16:1) => coenzyme A + triglyceride (1-18:0, 2-16:1, 3-16:0) | endoplasmic reticulum membrane | 2.3.1.20, 2.3.1.22, 2.3.1.26 | ARE1 [YCR048W] or ARE2 [YNR019W] or DGA1 [YOR245C] | 22345606
diacylglycerol acyltransferase (1-18:0, 2-18:1, 3-16:0), ER membrane | palmitoyl-CoA + diglyceride (1-18:0, 2-18:1) => coenzyme A + triglyceride (1-18:0, 2-18:1, 3-16:0) | endoplasmic reticulum membrane | 2.3.1.20, 2.3.1.22, 2.3.1.26 | ARE1 [YCR048W] or ARE2 [YNR019W] or DGA1 [YOR245C] | 22345606
diacylglycerol acyltransferase (1-18:1, 2-16:1, 3-16:0), ER membrane | palmitoyl-CoA + diglyceride (1-18:1, 2-16:1) => coenzyme A + triglyceride (1-18:1, 2-16:1, 3-16:0) | endoplasmic reticulum membrane | 2.3.1.20, 2.3.1.22, 2.3.1.26 | ARE1 [YCR048W] or ARE2 [YNR019W] or DGA1 [YOR245C] | 22345606
diacylglycerol acyltransferase (1-18:1, 2-18:1, 3-16:0), ER membrane | palmitoyl-CoA + diglyceride (1-18:1, 2-18:1) => coenzyme A + triglyceride (1-18:1, 2-18:1, 3-16:0) | endoplasmic reticulum membrane | 2.3.1.20, 2.3.1.22, 2.3.1.26 | ARE1 [YCR048W] or ARE2 [YNR019W] or DGA1 [YOR245C] | 22345606
diacylglycerol acyltransferase (1-16:0, 2-16:1, 3-16:1), ER membrane | palmitoleoyl-CoA(4-) + diglyceride (1-16:0, 2-16:1) => coenzyme A + triglyceride (1-16:0, 2-16:1, 3-16:1) | endoplasmic reticulum membrane | 2.3.1.20, 2.3.1.22, 2.3.1.26 | ARE1 [YCR048W] or ARE2 [YNR019W] or DGA1 [YOR245C] | 22345606
diacylglycerol acyltransferase (1-16:0, 2-18:1, 3-16:1), ER membrane | palmitoleoyl-CoA(4-) + diglyceride (1-16:0, 2-18:1) => coenzyme A + triglyceride (1-16:0, 2-18:1, 3-16:1) | endoplasmic reticulum membrane | 2.3.1.20, 2.3.1.22, 2.3.1.26 | ARE1 [YCR048W] or ARE2 [YNR019W] or DGA1 [YOR245C] | 22345606
diacylglycerol acyltransferase (1-16:1, 2-18:1, 3-16:1), ER membrane | palmitoleoyl-CoA(4-) + diglyceride (1-16:1, 2-18:1) => coenzyme A + triglyceride (1-16:1, 2-18:1, 3-16:1) | endoplasmic reticulum membrane | 2.3.1.20, 2.3.1.22, 2.3.1.26 | ARE1 [YCR048W] or ARE2 [YNR019W] or DGA1 [YOR245C] | 22345606
diacylglycerol acyltransferase (1-18:0, 2-16:1, 3-16:1), ER membrane | palmitoleoyl-CoA(4-) + diglyceride (1-18:0, 2-16:1) => coenzyme A + triglyceride (1-18:0, 2-16:1, 3-16:1) | endoplasmic reticulum membrane | 2.3.1.20, 2.3.1.22, 2.3.1.26 | ARE1 [YCR048W] or ARE2 [YNR019W] or DGA1 [YOR245C] | 22345606
diacylglycerol acyltransferase (1-18:0, 2-18:1, 3-16:1), ER membrane | palmitoleoyl-CoA(4-) + diglyceride (1-18:0, 2-18:1) => coenzyme A + triglyceride (1-18:0, 2-18:1, 3-16:1) | endoplasmic reticulum membrane | 2.3.1.20, 2.3.1.22, 2.3.1.26 | ARE1 [YCR048W] or ARE2 [YNR019W] or DGA1 [YOR245C] | 22345606
diacylglycerol acyltransferase (1-18:1, 2-16:1, 3-16:1), ER membrane | palmitoleoyl-CoA(4-) + diglyceride (1-18:1, 2-16:1) => coenzyme A + triglyceride (1-18:1, 2-16:1, 3-16:1) | endoplasmic reticulum membrane | 2.3.1.20, 2.3.1.22, 2.3.1.26 | ARE1 [YCR048W] or ARE2 [YNR019W] or DGA1 [YOR245C] | 22345606
diacylglycerol acyltransferase (1-18:1, 2-18:1, 3-16:1), ER membrane | palmitoleoyl-CoA(4-) + diglyceride (1-18:1, 2-18:1) => coenzyme A + triglyceride (1-18:1, 2-18:1, 3-16:1) | endoplasmic reticulum membrane | 2.3.1.20, 2.3.1.22, 2.3.1.26 | ARE1 [YCR048W] or ARE2 [YNR019W] or DGA1 [YOR245C] | 22345606
diacylglycerol acyltransferase (1-16:0, 2-16:1, 3-18:0), ER membrane | stearoyl-CoA + diglyceride (1-16:0, 2-16:1) => coenzyme A + triglyceride (1-16:0, 2-16:1, 3-18:0) | endoplasmic reticulum membrane | 2.3.1.20, 2.3.1.22, 2.3.1.26 | ARE1 [YCR048W] or ARE2 [YNR019W] or DGA1 [YOR245C] | 22345606
diacylglycerol acyltransferase (1-16:0, 2-18:1, 3-18:0), ER membrane | stearoyl-CoA + diglyceride (1-16:0, 2-18:1) => coenzyme A + triglyceride (1-16:0, 2-18:1, 3-18:0) | endoplasmic reticulum membrane | 2.3.1.20, 2.3.1.22, 2.3.1.26 | ARE1 [YCR048W] or ARE2 [YNR019W] or DGA1 [YOR245C] | 22345606
diacylglycerol acyltransferase (1-16:1, 2-18:1, 3-18:0), ER membrane | stearoyl-CoA + diglyceride (1-16:1, 2-18:1) => coenzyme A + triglyceride (1-16:1, 2-18:1, 3-18:0) | endoplasmic reticulum membrane | 2.3.1.20, 2.3.1.22, 2.3.1.26 | ARE1 [YCR048W] or ARE2 [YNR019W] or DGA1 [YOR245C] | 22345606
diacylglycerol acyltransferase (1-18:0, 2-16:1, 3-18:0), ER membrane | stearoyl-CoA + diglyceride (1-18:0, 2-16:1) => coenzyme A + triglyceride (1-18:0, 2-16:1, 3-18:0) | endoplasmic reticulum membrane | 2.3.1.20, 2.3.1.22, 2.3.1.26 | ARE1 [YCR048W] or ARE2 [YNR019W] or DGA1 [YOR245C] | 22345606
diacylglycerol acyltransferase (1-18:0, 2-18:1, 3-18:0), ER membrane | stearoyl-CoA + diglyceride (1-18:0, 2-18:1) => coenzyme A + triglyceride (1-18:0, 2-18:1, 3-18:0) | endoplasmic reticulum membrane | 2.3.1.20, 2.3.1.22, 2.3.1.26 | ARE1 [YCR048W] or ARE2 [YNR019W] or DGA1 [YOR245C] | 22345606
diacylglycerol acyltransferase (1-18:1, 2-16:1, 3-18:0), ER membrane | stearoyl-CoA + diglyceride (1-18:1, 2-16:1) => coenzyme A + triglyceride (1-18:1, 2-16:1, 3-18:0) | endoplasmic reticulum membrane | 2.3.1.20, 2.3.1.22, 2.3.1.26 | ARE1 [YCR048W] or ARE2 [YNR019W] or DGA1 [YOR245C] | 22345606
diacylglycerol acyltransferase (1-18:1, 2-18:1, 3-18:0), ER membrane | stearoyl-CoA + diglyceride (1-18:1, 2-18:1) => coenzyme A + triglyceride (1-18:1, 2-18:1, 3-18:0) | endoplasmic reticulum membrane | 2.3.1.20, 2.3.1.22, 2.3.1.26 | ARE1 [YCR048W] or ARE2 [YNR019W] or DGA1 [YOR245C] | 22345606
diacylglycerol acyltransferase (1-16:0, 2-16:1, 3-18:1), ER membrane | oleoyl-CoA + diglyceride (1-16:0, 2-16:1) => coenzyme A + triglyceride (1-16:0, 2-16:1, 3-18:1) | endoplasmic reticulum membrane | 2.3.1.20, 2.3.1.22, 2.3.1.26 | ARE1 [YCR048W] or ARE2 [YNR019W] or DGA1 [YOR245C] | 22345606
diacylglycerol acyltransferase (1-16:0, 2-18:1, 3-18:1), ER membrane | oleoyl-CoA + diglyceride (1-16:0, 2-18:1) => coenzyme A + triglyceride (1-16:0, 2-18:1, 3-18:1) | endoplasmic reticulum membrane | 2.3.1.20, 2.3.1.22, 2.3.1.26 | ARE1 [YCR048W] or ARE2 [YNR019W] or DGA1 [YOR245C] | 22345606
diacylglycerol acyltransferase (1-16:1, 2-18:1, 3-18:1), ER membrane | oleoyl-CoA + diglyceride (1-16:1, 2-18:1) => coenzyme A + triglyceride (1-16:1, 2-18:1, 3-18:1) | endoplasmic reticulum membrane | 2.3.1.20, 2.3.1.22, 2.3.1.26 | ARE1 [YCR048W] or ARE2 [YNR019W] or DGA1 [YOR245C] | 22345606
diacylglycerol acyltransferase (1-18:0, 2-16:1, 3-18:1), ER membrane | oleoyl-CoA + diglyceride (1-18:0, 2-16:1) => coenzyme A + triglyceride (1-18:0, 2-16:1, 3-18:1) | endoplasmic reticulum membrane | 2.3.1.20, 2.3.1.22, 2.3.1.26 | ARE1 [YCR048W] or ARE2 [YNR019W] or DGA1 [YOR245C] | 22345606
diacylglycerol acyltransferase (1-18:0, 2-18:1, 3-18:1), ER membrane | oleoyl-CoA + diglyceride (1-18:0, 2-18:1) => coenzyme A + triglyceride (1-18:0, 2-18:1, 3-18:1) | endoplasmic reticulum membrane | 2.3.1.20, 2.3.1.22, 2.3.1.26 | ARE1 [YCR048W] or ARE2 [YNR019W] or DGA1 [YOR245C] | 22345606
diacylglycerol acyltransferase (1-18:1, 2-16:1, 3-18:1), ER membrane | oleoyl-CoA + diglyceride (1-18:1, 2-16:1) => coenzyme A + triglyceride (1-18:1, 2-16:1, 3-18:1) | endoplasmic reticulum membrane | 2.3.1.20, 2.3.1.22, 2.3.1.26 | ARE1 [YCR048W] or ARE2 [YNR019W] or DGA1 [YOR245C] | 22345606
diacylglycerol acyltransferase (1-18:1, 2-18:1, 3-18:1), ER membrane | oleoyl-CoA + diglyceride (1-18:1, 2-18:1) => coenzyme A + triglyceride (1-18:1, 2-18:1, 3-18:1) | endoplasmic reticulum membrane | 2.3.1.20, 2.3.1.22, 2.3.1.26 | ARE1 [YCR048W] or ARE2 [YNR019W] or DGA1 [YOR245C] | 22345606
lysoPA phosphatase (16:0), vacuolar membrane | H2O + 1-acyl-sn-glycerol 3-phosphate (16:0) => phosphate + 2 H+ + 1-monoglyceride (16:0) | vacuolar membrane | 3.1.3.4, 3.1.3.81 | DPP1 [YDR284C] | 22345606
lysoPA phosphatase (16:1), vacuolar membrane | H2O + 1-acyl-sn-glycerol 3-phosphate (16:1) => phosphate + 2 H+ + 1-monoglyceride (16:1) | vacuolar membrane | 3.1.3.4, 3.1.3.81 | DPP1 [YDR284C] | 22345606